One subsystem of 35790.36 (emmamglass/PATHGENN), a genome-scale metabolic model of Rickettsia japonica: 11 reactions and 9 genes.
The model file names no subsystems; reactions are grouped by the subsystem or pathway that their identifiers have in BiGG, VMH, KEGG or MetaCyc, so a group may be only a fragment of its pathway.
The model names genes by KEGG entries, such as nev:NTE_00759. These are probably homologs, not this organism's own genes.

reaction | equation | compartment | EC | gene rule | PMID
L-Aspartate ammonia-lyase | L-Aspartate ⇌ NH3 + Fumarate | cytosol | 3.5.1.38, 4.3.1.1 | nev:NTE_00759 | -
Succinate-Semialdehyde Dehydrogenase (Nad(P)+) | 4-Oxobutanoate + H2O + NADP ⇌ NADPH + Succinate + 2 H+ | cytosol | 1.2.1.16, 1.2.1.79 | rja:RJP_0484 | -
Succinate-semialdehyde dehydrogenase | H2O + NAD + 4-Oxobutanoate ⇌ NADH + Succinate + 2 H+ | cytosol | 1.2.1.16, 1.2.1.24 | rja:RJP_0484 | -
2-Oxosuccinamate amidohydrolase | 2-Oxosuccinamate + H2O ⇌ NH3 + Oxaloacetate | cytosol | 3.5.1.-, 3.5.1.3 | hgn:E6W36_08880 | -
2-oxoglutarate-glutamate aminotransferase | 2-Oxoglutarate + L-Aspartate ⇌ L-Glutamate + Oxaloacetate | cytosol | 2.6.1.1 | rja:RJP_0091 | -
L-Glutamate:NAD+ oxidoreductase (deaminating) | L-Glutamate + H2O + NAD ⇌ 2-Oxoglutarate + NADH + NH3 + H+ | cytosol | 1.4.1.2, 1.4.1.3, 1.4.1.4 | rja:RJP_0867 | -
GOGAT | NADP + 2 L-Glutamate ⇌ NADPH + 2-Oxoglutarate + L-Glutamine + H+ | cytosol | 1.4.1.13 | pef:A7E78_07215 or cex:CSE_04160 | -
Glutamate Dehydrogenase 2 | H2O + NADP + L-Glutamate ⇌ NADPH + NH3 + 2-Oxoglutarate + H+ | cytosol | 1.4.1.3, 1.4.1.4 | pef:A7E78_07215 or cex:CSE_04160 | -
2-Oxoglutaramate amidohydrolase | 2-Oxoglutaramate + H2O ⇌ NH3 + 2-Oxoglutarate | cytosol | 3.5.1.-, 3.5.1.111, 3.5.1.3 | hgn:E6W36_08880 | -
GLUN | H2O + L-Glutamine → NH3 + L-Glutamate | cytosol | 3.5.1.2, 3.5.1.38, 6.3.5.4 | haxi:HAALTHF_04080n | -
Glutamate-Ammonia Ligase | ATP + NH3 + L-Glutamate → L-Glutamine + ADP + Phosphate + H+ | cytosol | 6.3.1.2 | rja:RJP_0513 | -

Genes: rja:RJP_0867, rja:RJP_0513, pef:A7E78_07215, cex:CSE_04160, nev:NTE_00759, rja:RJP_0484, hgn:E6W36_08880, rja:RJP_0091, haxi:HAALTHF_04080n

Subsystem: Alanine, aspartate and glutamate metabolism